Reactions with no subsystem in Saccharomyces cerevisiae S288C (part 1 of 128)
Subsystem of modelSCE_Inulinase (edkerk/pcSecYeastSpecies), a genome-scale metabolic model of Saccharomyces cerevisiae S288C. It holds 21267 reactions and 874 genes.

- H+ + NADPH + 2-dehydropantoate → NADP(+) + (R)-pantoate in the cytoplasm. 2-dehydropantoate 2-reductase, encoded by PAN5 [YHR063C].
- (R)-pantoate + ATP + beta-alanine → H+ + AMP + diphosphate + (R)-pantothenate in the cytoplasm. pantothenate synthase, encoded by PAN6 [YIL145C].
- ATP + (R)-pantothenate → H+ + ADP + (R)-4'-phosphopantothenic acid in the cytoplasm. pantothenate kinase, encoded by CAB1 [YDR531W].
- CTP + L-cysteine + (R)-4'-phosphopantothenic acid → H+ + CMP + diphosphate + N-[(R)-4-phosphonopantothenoyl]-L-cysteine in the cytoplasm. phosphopantothenate-cysteine ligase, encoded by CAB2 [YIL083C].
- H+ + N-[(R)-4-phosphonopantothenoyl]-L-cysteine → CO2 + pantetheine 4'-phosphate in the cytoplasm. phosphopantothenoylcysteine decarboxylase, encoded by CAB3 [YKL088W] and SIS2 [YKR072C] and VHS3 [YOR054C].
- H+ + ATP + pantetheine 4'-phosphate → diphosphate + 3'-dephospho-CoA in the cytoplasm. pantetheine-phosphate adenylyltransferase, encoded by CAB4 [YGR277C].
- ATP + 3'-dephospho-CoA → H+ + CoA + ADP in the cytoplasm. dephospho-CoA kinase, no gene assigned.
- H+ + N-[(R)-4-phosphonopantothenoyl]-L-cysteine → CO2 + pantetheine 4'-phosphate in the cytoplasm. phosphopantothenoylcysteine decarboxylase, encoded by CAB3 [YKL088W] and SIS2 [YKR072C].
- H+ + N-[(R)-4-phosphonopantothenoyl]-L-cysteine → CO2 + pantetheine 4'-phosphate in the cytoplasm. phosphopantothenoylcysteine decarboxylase, encoded by CAB3 [YKL088W] and VHS3 [YOR054C].
- H+ + N-[(R)-4-phosphonopantothenoyl]-L-cysteine → CO2 + pantetheine 4'-phosphate in the cytoplasm. phosphopantothenoylcysteine decarboxylase, encoded by CAB3 [YKL088W].
- H2O + NADP(+) + acetaldehyde → 2 H+ + NADPH + acetate in the cytoplasm. aldehyde dehydrogenase (acetaldehyde, NADP), encoded by ALD6 [YPL061W].
- CoA + ATP + acetate → acetyl-CoA + AMP + diphosphate in the cytoplasm. acetyl-CoA synthetase, encoded by ACS1 [YAL054C].
- H2O + 3-methyl-2-oxobutanoate + acetyl-CoA → H+ + 2-isopropylmalate + CoA in the cytoplasm. 2-isopropylmalate synthase, encoded by LEU4 [YNL104C].
- 2-isopropylmalate → H2O + 2-isopropylmaleic acid in the cytoplasm. 2-isopropylmalate hydratase, encoded by LEU1 [YGL009C].
- H2O + 2-isopropylmaleic acid → 2-isopropylmalate in the cytoplasm. 2-isopropylmalate hydratase, encoded by LEU1 [YGL009C].
- H2O + 2-isopropylmaleic acid → (2R,3S)-3-isopropylmalate in the cytoplasm. 3-isopropylmalate dehydratase, encoded by LEU1 [YGL009C].
- (2R,3S)-3-isopropylmalate + S-adenosyl-L-methionine → 3-hydroxy-2-isopropyl-4-methoxy-4-oxobutanoate + S-adenosyl-L-homocysteine in the cytoplasm. 3-isopropylmalate 3-methyltransferase, encoded by TMT1 [YER175C].
- H2O + S-adenosyl-L-homocysteine → L-homocysteine + adenosine in the cytoplasm. adenosylhomocysteinase, encoded by SAH1 [YER043C].
- H+ + H2O + adenosine → ammonium + inosine in the cytoplasm. adenosine deaminase, encoded by AAH1 [YNL141W].
- phosphate + inosine → hypoxanthine + alpha-D-ribose 1-phosphate(2-) in the cytoplasm. inosine phosphorylase, encoded by PNP1 [YLR209C].
- alpha-D-ribose 1-phosphate(2-) → ribose-5-phosphate in the cytoplasm. phosphopentomutase, encoded by PGM1 [YKL127W].
- ribose-5-phosphate → alpha-D-ribose 1-phosphate(2-) in the cytoplasm. phosphopentomutase, encoded by PGM1 [YKL127W].
- alpha-D-ribose 1-phosphate(2-) → ribose-5-phosphate in the cytoplasm. phosphopentomutase, encoded by PGM2 [YMR105C].
- ribose-5-phosphate → alpha-D-ribose 1-phosphate(2-) in the cytoplasm. phosphopentomutase, encoded by PGM2 [YMR105C].
- alpha-D-ribose 1-phosphate(2-) → ribose-5-phosphate in the cytoplasm. phosphopentomutase, encoded by PRM15 [YMR278W].
- ribose-5-phosphate → alpha-D-ribose 1-phosphate(2-) in the cytoplasm. phosphopentomutase, encoded by PRM15 [YMR278W].
- guanine + alpha-D-ribose 1-phosphate(2-) → phosphate + guanosine in the cytoplasm. guanosine phosphorylase, encoded by PNP1 [YLR209C].
- phosphate + guanosine → guanine + alpha-D-ribose 1-phosphate(2-) in the cytoplasm. guanosine phosphorylase, encoded by PNP1 [YLR209C].
- hypoxanthine + alpha-D-ribose 1-phosphate(2-) → phosphate + inosine in the cytoplasm. inosine phosphorylase, encoded by PNP1 [YLR209C].
- ATP + inosine → H+ + IMP + ADP in the cytoplasm. insosine kinase, no gene assigned.
- H2O + IMP → phosphate + inosine in the cytoplasm. 5'-nucleotidase (IMP), encoded by ISN1 [YOR155C].
- IMP + GTP + L-aspartate → 2 H+ + phosphate + adenylo-succinate + GDP in the cytoplasm. adenylosuccinate synthase, encoded by ADE12 [YNL220W].
- adenylo-succinate → AMP + fumarate in the cytoplasm. adenylosuccinate lyase, encoded by ADE13 [YLR359W].
- AMP + fumarate → adenylo-succinate in the cytoplasm. adenylosuccinate lyase, encoded by ADE13 [YLR359W].
- fumarate + L-arginine → (N(omega)-L-arginino)succinic acid in the cytoplasm. argininosuccinate lyase, encoded by ARG4 [YHR018C].
- (N(omega)-L-arginino)succinic acid → fumarate + L-arginine in the cytoplasm. argininosuccinate lyase, encoded by ARG4 [YHR018C].
- H2O + fumarate → (S)-malate in the cytoplasm. fumarase, cytoplasmic, encoded by FUM1 [YPL262W].
- (S)-malate → H2O + fumarate in the cytoplasm. fumarase, cytoplasmic, encoded by FUM1 [YPL262W].
- fumarate + (S)-dihydroorotate → orotate + succinate in the cytoplasm. dihydoorotic acid dehydrogenase, encoded by URA1 [YKL216W].
- PRPP + orotate → diphosphate + orotidine 5'-(dihydrogen phosphate) in the cytoplasm. orotate phosphoribosyltransferase, encoded by URA5 [YML106W].
- diphosphate + orotidine 5'-(dihydrogen phosphate) → PRPP + orotate in the cytoplasm. orotate phosphoribosyltransferase, encoded by URA5 [YML106W].
- PRPP + orotate → diphosphate + orotidine 5'-(dihydrogen phosphate) in the cytoplasm. orotate phosphoribosyltransferase, encoded by URA10 [YMR271C].
- diphosphate + orotidine 5'-(dihydrogen phosphate) → PRPP + orotate in the cytoplasm. orotate phosphoribosyltransferase, encoded by URA10 [YMR271C].
- adenine + PRPP → AMP + diphosphate in the cytoplasm. adenine phosphoribosyltransferase, encoded by APT2 [YDR441C].
- adenine + PRPP → AMP + diphosphate in the cytoplasm. adenine phosphoribosyltransferase, encoded by APT1 [YML022W].
- PRPP + anthranilate → diphosphate + N-(5-phospho-beta-D-ribosyl)anthranilate in the cytoplasm. anthranilate phosphoribosyltransferase, encoded by TRP4 [YDR354W].
- N-(5-phospho-beta-D-ribosyl)anthranilate → 1-(2-carboxyphenylamino)-1-deoxy-D-ribulose 5-phosphate in the cytoplasm. phosphoribosylanthranilate isomerase, encoded by TRP1 [YDR007W].
- H+ + 1-(2-carboxyphenylamino)-1-deoxy-D-ribulose 5-phosphate → H2O + CO2 + 1-C-(indol-3-yl)glycerol 3-phosphate in the cytoplasm. indole-3-glycerol-phosphate synthase, encoded by TRP3 [YKL211C].
- L-serine + 1-C-(indol-3-yl)glycerol 3-phosphate → H2O + glyceraldehyde 3-phosphate + L-tryptophan in the cytoplasm. tryptophan synthase (indoleglycerol phosphate), encoded by TRP5 [YGL026C].
- dihydroxyacetone phosphate + glyceraldehyde 3-phosphate → D-fructose 1,6-bisphosphate in the cytoplasm. fructose-bisphosphate aldolase, encoded by FBA1 [YKL060C].
- H2O + D-fructose 1,6-bisphosphate → phosphate + D-fructose 6-phosphate in the cytoplasm. fructose-bisphosphatase, encoded by FBP1 [YLR377C].
- ATP + D-fructose 6-phosphate → H+ + ADP + beta-D-fructose 2,6-bisphosphate in the cytoplasm. 6-phosphofructo-2-kinase, encoded by PFK26 [YIL107C].
- H2O + beta-D-fructose 2,6-bisphosphate → phosphate + D-fructose 6-phosphate in the cytoplasm. fructose-2,6-bisphosphate 2-phosphatase, encoded by YLR345W.
- ATP + D-fructose 6-phosphate → H+ + ADP + beta-D-fructose 2,6-bisphosphate in the cytoplasm. 6-phosphofructo-2-kinase, encoded by PFK27 [YOL136C].
- H2O + beta-D-fructose 2,6-bisphosphate → phosphate + D-fructose 6-phosphate in the cytoplasm. fructose-2,6-bisphosphate 2-phosphatase, encoded by FBP26 [YJL155C].
- D-fructose 6-phosphate → D-glucose 6-phosphate in the cytoplasm. glucose-6-phosphate isomerase, encoded by PGI1 [YBR196C].
- UDP-D-glucose + D-glucose 6-phosphate → H+ + UDP + alpha,alpha-trehalose 6-phosphate in the cytoplasm. alpha,alpha-trehalose-phosphate synthase (UDP-forming), encoded by TPS1 [YBR126C] and TPS2 [YDR074W] and TSL1 [YML100W].
- H2O + alpha,alpha-trehalose 6-phosphate → phosphate + trehalose in the cytoplasm. trehalose-phosphatase, encoded by TPS1 [YBR126C] and TPS2 [YDR074W] and TSL1 [YML100W].
- H2O + trehalose → 2 D-glucose in the cytoplasm. alpha,alpha-trehalase, encoded by NTH1 [YDR001C].
- ATP + D-glucose → H+ + ADP + D-glucose 6-phosphate in the cytoplasm. hexokinase (D-glucose:ATP), encoded by NGK1 [YLR446W].
- UDP-D-glucose + D-glucose 6-phosphate → H+ + UDP + alpha,alpha-trehalose 6-phosphate in the cytoplasm. alpha,alpha-trehalose-phosphate synthase (UDP-forming), encoded by TPS1 [YBR126C] and TPS2 [YDR074W] and TPS3 [YMR261C].
- H2O + alpha,alpha-trehalose 6-phosphate → phosphate + trehalose in the cytoplasm. trehalose-phosphatase, encoded by TPS1 [YBR126C] and TPS2 [YDR074W] and TPS3 [YMR261C].
- NADP(+) + D-glucose 6-phosphate → H+ + NADPH + 6-O-phosphono-D-glucono-1,5-lactone in the cytoplasm. glucose 6-phosphate dehydrogenase, encoded by ZWF1 [YNL241C].
- H2O + 6-O-phosphono-D-glucono-1,5-lactone → H+ + 6-phospho-D-gluconate in the cytoplasm. 6-phosphogluconolactonase, encoded by SOL4 [YGR248W].
- NADP(+) + 6-phospho-D-gluconate → NADPH + CO2 + D-ribulose 5-phosphate in the cytoplasm. phosphogluconate dehydrogenase, encoded by GND2 [YGR256W].
- D-ribulose 5-phosphate → H+ + formate + 2-hydroxy-3-oxobutyl phosphate in the cytoplasm. 3,4-dihydroxy-2-butanone-4-phosphate synthase, encoded by RIB3 [YDR487C].
- 2-hydroxy-3-oxobutyl phosphate + 5-amino-6-(D-ribitylamino)uracil → 2 H2O + phosphate + 6,7-dimethyl-8-(1-D-ribityl)lumazine in the cytoplasm. riboflavin synthase, encoded by RIB4 [YOL143C].
- 2 6,7-dimethyl-8-(1-D-ribityl)lumazine → riboflavin + 5-amino-6-(D-ribitylamino)uracil in the cytoplasm. riboflavin synthase, encoded by RIB5 [YBR256C].
- ATP + riboflavin → H+ + ADP + FMN in the cytoplasm. riboflavin kinase, encoded by FMN1 [YDR236C].
- H+ + ATP + FMN → diphosphate + FAD in the cytoplasm. FMN adenylyltransferase, encoded by FAD1 [YDL045C].
- H+ + NADH + FMN → NAD + FMNH2 in the cytoplasm. FMN reductase, encoded by LOT6 [YLR011W].
- fumarate + FMNH2 → FMN + succinate in the cytoplasm. fumarate reductase (FMN), encoded by FRD1 [YEL047C].
- H+ + NADPH + FMN → NADP(+) + FMNH2 in the cytoplasm. FMN reductase, encoded by LOT6 [YLR011W].
- oxygen + FMNH2 + Ethylnitronate → 2 H+ + H2O + acetaldehyde + FMN + Nitrite in the cytoplasm. ethylnitronate:oxygen 2-oxidoreductase (nitrite-forming), encoded by YJR149W.
- 2 acetaldehyde → (R)-acetoin in the cytoplasm. acetaldehyde condensation, encoded by PDC6 [YGR087C].
- (R)-acetoin + H+ + NADH → (R,R)-2,3-butanediol + NAD in the cytoplasm. (R,R)-butanediol dehydrogenase, encoded by BDH1 [YAL060W].
- (R,R)-2,3-butanediol + NAD → (R)-acetoin + H+ + NADH in the cytoplasm. (R,R)-butanediol dehydrogenase, encoded by BDH1 [YAL060W].
- (R)-acetoin + NAD → H+ + NADH + diacetyl in the cytoplasm. (R)-Acetoin:NAD+ oxidoreductase, encoded by BDH2 [YAL061W].
- H+ + NADH + diacetyl → (R)-acetoin + NAD in the cytoplasm. (R)-Acetoin:NAD+ oxidoreductase, encoded by BDH2 [YAL061W].
- 2 acetaldehyde → (R)-acetoin in the cytoplasm. acetaldehyde condensation, encoded by PDC1 [YLR044C].
- 2 acetaldehyde → (R)-acetoin in the cytoplasm. acetaldehyde condensation, encoded by PDC5 [YLR134W].
- pyruvate + H+ + acetaldehyde → (R)-acetoin + CO2 in the cytoplasm. pyruvate decarboxylase (acetoin-forming), encoded by PDC6 [YGR087C].
- pyruvate + H+ + acetaldehyde → (R)-acetoin + CO2 in the cytoplasm. pyruvate decarboxylase (acetoin-forming), encoded by PDC1 [YLR044C].
- pyruvate + H+ + acetaldehyde → (R)-acetoin + CO2 in the cytoplasm. pyruvate decarboxylase (acetoin-forming), encoded by PDC5 [YLR134W].
- H+ + NADH + acetaldehyde → NAD + ethanol in the cytoplasm. alcohol dehydrogenase, (acetaldehyde to ethanol), encoded by ADH5 [YBR145W].
- acetyl-CoA + ethanol → CoA + ethyl acetate in the cytoplasm. alcohol acetyltransferase (ethanol), encoded by ATF2 [YGR177C].
- H2O + ethyl acetate → H+ + acetate + ethanol in the cytoplasm. ethyl acetate-hydrolyzing esterase, encoded by IAH1 [YOR126C].
- CoA + ATP + acetate → acetyl-CoA + AMP + diphosphate in the cytoplasm. acetyl-CoA synthetase, encoded by ACS2 [YLR153C].
- H2O + 3-methyl-2-oxobutanoate + acetyl-CoA → H+ + 2-isopropylmalate + CoA in the cytoplasm. 2-isopropylmalate synthase, encoded by LEU9 [YOR108W].
- 2 acetyl-CoA → CoA + acetoacetyl-CoA in the cytoplasm. acetyl-CoA C-acetyltransferase, encoded by ERG10 [YPL028W].
- CoA + acetoacetyl-CoA → 2 acetyl-CoA in the cytoplasm. acetyl-CoA C-acetyltransferase, encoded by ERG10 [YPL028W].
- acetyl-CoA + ATP + bicarbonate → H+ + phosphate + ADP + malonyl-CoA in the cytoplasm. acetyl-CoA carboxylase, reaction, encoded by BPL1 [YDL141W] and ACC1 [YNR016C].
- 21 H+ + 14 NADPH + acetyl-CoA + 7 malonyl-CoA → 7 H2O + 14 NADP(+) + 7 CoA + 7 CO2 + palmitoyl-CoA in the cytoplasm. fatty-acyl-CoA synthase (n-C16:0CoA), encoded by FAS1 [YKL182W] and FAS2 [YPL231W].
- H2O + NADP(+) + indol-3-ylacetaldehyde → 2 H+ + NADPH + indole-3-acetate in the cytoplasm. aldehyde dehydrogenase (indole-3-acetaldehyde, NADP), encoded by ALD6 [YPL061W].
- ammonium + indole-3-acetate → H2O + (Indol-3-yl)acetamide in the cytoplasm. Indole-3-acetamide amidohydrolase, encoded by AMD2 [YDR242W].
- H2O + (Indol-3-yl)acetamide → ammonium + indole-3-acetate in the cytoplasm. Indole-3-acetamide amidohydrolase, encoded by AMD2 [YDR242W].
- NADP(+) + zymosterol intermediate 1c → H+ + NADPH + CO2 + zymosterol intermediate 2 in the cytoplasm. C-3 sterol dehydrogenase, encoded by ERG26 [YGL001C].
- H+ + NADPH + zymosterol intermediate 2 → NADP(+) + zymosterol in the cytoplasm. C-3 sterol keto reductase (zymosterol), encoded by ERG27 [YLR100W].
- NADP(+) + D-arabinose → H+ + NADPH + D-arabinono-1,4-lactone in the cytoplasm. D-arabinose 1-dehydrogenase (NADP), encoded by ARA1 [YBR149W].
- oxygen + D-arabinono-1,4-lactone → hydrogen peroxide + dehydro-D-arabinono-1,4-lactone in the cytoplasm. D-arabinono-1,4-lactone oxidase, encoded by ALO1 [YML086C].
- hydrogen peroxide + dehydro-D-arabinono-1,4-lactone → oxygen + D-arabinono-1,4-lactone in the cytoplasm. D-arabinono-1,4-lactone oxidase, encoded by ALO1 [YML086C].
- NADP(+) + glycerol → H+ + NADPH + glycerone in the cytoplasm. glycerol dehydrogenase (NADP-dependent), encoded by GCY1 [YOR120W]. Closed in the default model.
- ATP + glycerone → H+ + ADP + dihydroxyacetone phosphate in the cytoplasm. dihydroxyacetone kinase, encoded by DAK2 [YFL053W].
- D-glyceraldehyde + dihydroxyacetone phosphate → D-fructose 1-phosphate in the cytoplasm. D-fructose 1-phosphate D-glyceraldehyde-3-phosphate-lyase, encoded by FBA1 [YKL060C].
- D-fructose 1-phosphate → D-glyceraldehyde + dihydroxyacetone phosphate in the cytoplasm. D-fructose 1-phosphate D-glyceraldehyde-3-phosphate-lyase, encoded by FBA1 [YKL060C].
- H+ + NADPH + D-glyceraldehyde → NADP(+) + glycerol in the cytoplasm. alcohol dehydrogenase (glycerol, NADP), encoded by YPR1 [YDR368W].
- ATP + glycerol → H+ + ADP + glycerol 3-phosphate in the cytoplasm. glycerol kinase, encoded by GUT1 [YHL032C].
- H2O + glycerol 3-phosphate → phosphate + glycerol in the cytoplasm. glycerol-3-phosphatase, encoded by GPP2 [YER062C].
- H2O + glycerol 3-phosphate → phosphate + glycerol in the cytoplasm. glycerol-3-phosphatase, encoded by GPP1 [YIL053W].
- NADP(+) + isocitrate → NADPH + 2-oxoglutarate + CO2 in the cytoplasm. isocitrate dehydrogenase (NADP), encoded by IDP2 [YLR174W]. Closed in the default model.
- 2-oxoglutarate + L-2-aminoadipate → 2-oxoadipic acid + L-glutamate in the cytoplasm. 2-aminoadipate transaminase, encoded by YER152C.
- 2-oxoadipic acid + L-glutamate → 2-oxoglutarate + L-2-aminoadipate in the cytoplasm. 2-aminoadipate transaminase, encoded by YER152C.
- 2-oxoglutarate + L-2-aminoadipate → 2-oxoadipic acid + L-glutamate in the cytoplasm. 2-aminoadipate transaminase, encoded by ARO8 [YGL202W].
- 2-oxoadipic acid + L-glutamate → 2-oxoglutarate + L-2-aminoadipate in the cytoplasm. 2-aminoadipate transaminase, encoded by ARO8 [YGL202W].
- 2-oxoglutarate + L-2-aminoadipate → 2-oxoadipic acid + L-glutamate in the cytoplasm. 2-aminoadipate transaminase, encoded by BNA3 [YJL060W].
- 2-oxoadipic acid + L-glutamate → 2-oxoglutarate + L-2-aminoadipate in the cytoplasm. 2-aminoadipate transaminase, encoded by BNA3 [YJL060W].
- 2-oxoglutarate + gamma-aminobutyrate → L-glutamate + succinic semialdehyde in the cytoplasm. 4-aminobutyrate transaminase, encoded by UGA1 [YGR019W].
- 4-methylthio-2-oxobutanoate + L-glutamate → 2-oxoglutarate + L-methionine in the cytoplasm. 2-keto-4-methylthiobutyrate transamination, encoded by BAT1 [YHR208W].
- 2-oxoglutarate + L-aspartate → L-glutamate + oxaloacetate in the cytoplasm. aspartate transaminase, encoded by AAT2 [YLR027C].
- 4-methylthio-2-oxobutanoate + L-glutamate → 2-oxoglutarate + L-methionine in the cytoplasm. 2-keto-4-methylthiobutyrate transamination, encoded by BAT2 [YJR148W].
- H+ + ammonium + NADPH + 2-oxoglutarate → H2O + NADP(+) + L-glutamate in the cytoplasm. glutamate dehydrogenase (NADP), encoded by GDH3 [YAL062W].
- 4-methylthio-2-oxobutanoate + L-glutamate → 2-oxoglutarate + L-methionine in the cytoplasm. 2-keto-4-methylthiobutyrate transamination, encoded by ARO8 [YGL202W].
- H+ + ammonium + NADPH + 2-oxoglutarate → H2O + NADP(+) + L-glutamate in the cytoplasm. glutamate dehydrogenase (NADP), encoded by GDH1 [YOR375C].
- 4-methylthio-2-oxobutanoate + L-glutamate → 2-oxoglutarate + L-methionine in the cytoplasm. 2-keto-4-methylthiobutyrate transamination, encoded by ARO9 [YHR137W].
- H+ + NADH + 2-oxoglutarate + L-glutamine → NAD + 2 L-glutamate in the cytoplasm. glutamate synthase (NADH2), encoded by GLT1 [YDL171C].
- L-glutamate + oxaloacetate → 2-oxoglutarate + L-aspartate in the cytoplasm. aspartate transaminase, encoded by AAT2 [YLR027C].
- NADPH + 2-oxoglutarate + CO2 → NADP(+) + isocitrate in the cytoplasm. isocitrate dehydrogenase (NADP), encoded by IDP2 [YLR174W]. Closed in the default model.
- isocitrate → glyoxylate + succinate in the cytoplasm. isocitrate lyase, encoded by ICL1 [YER065C].
- L-alanine + glyoxylate → pyruvate + L-glycine in the cytoplasm. alanine glyoxylate aminotransferase, encoded by AGX1 [YFL030W].
- ATP + L-glycine + L-gamma-glutamyl-L-cysteine → H+ + phosphate + ADP + glutathione in the cytoplasm. glutathione synthetase, encoded by GSH2 [YOL049W].
- NAD + formaldehyde + glutathione → H+ + NADH + S-formylglutathione in the cytoplasm. formaldehyde dehydrogenase, encoded by SFA1 [YDL168W].
- H2O + S-formylglutathione → H+ + formate + glutathione in the cytoplasm. S-formylglutathione hydralase, encoded by YJL068C.
- NAD + formate → NADH + CO2 in the cytoplasm. formate dehydrogenase, encoded by FDH1 [YOR388C].
- formate + ATP + THF → phosphate + ADP + 10-formyl-THF in the cytoplasm. formate-tetrahydrofolate ligase, encoded by ADE3 [YGR204W].
- phosphate + ADP + 10-formyl-THF → formate + ATP + THF in the cytoplasm. formate-tetrahydrofolate ligase, encoded by ADE3 [YGR204W]. Closed in the default model.
- H+ + formate + glutathione → H2O + S-formylglutathione in the cytoplasm. S-formylglutathione hydralase, encoded by YJL068C.
- L-serine + THF → H2O + 5,10-methylenetetrahydrofolate + L-glycine in the cytoplasm. glycine hydroxymethyltransferase, encoded by SHM2 [YLR058C].
- 2 H+ + NADPH + 5,10-methylenetetrahydrofolate → NADP(+) + 5-methyltetrahydrofolate in the cytoplasm. 5,10-methylenetetrahydrofolate reductase (NADPH), encoded by MET13 [YGL125W].
- 5-methyltetrahydrofolate + L-homocysteine → H+ + L-methionine + THF in the cytoplasm. methionine synthase, encoded by MET6 [YER091C].
- H2O + L-methionine + ATP → phosphate + S-adenosyl-L-methionine + diphosphate in the cytoplasm. methionine adenosyltransferase, encoded by SAM2 [YDR502C].
- H+ + S-adenosyl-L-methionine → CO2 + S-adenosylmethioninamine in the cytoplasm. adenosylmethionine decarboxylase, encoded by SPE2 [YOL052C].
- S-adenosylmethioninamine + putrescine → H+ + 5'-S-methyl-5'-thioadenosine + spermidine in the cytoplasm. spermidine synthase, encoded by SPE3 [YPR069C].
- phosphate + 5'-S-methyl-5'-thioadenosine → adenine + S-methyl-5-thio-alpha-D-ribose 1-phosphate in the cytoplasm. 5'-methylthioadenosine phosphorylase, encoded by MEU1 [YLR017W].
- H+ + H2O + adenine → ammonium + hypoxanthine in the cytoplasm. adenine deaminase, encoded by AAH1 [YNL141W].
- hypoxanthine + PRPP → IMP + diphosphate in the cytoplasm. hypoxanthine phosphoribosyltransferase (Hypoxanthine), encoded by HPT1 [YDR399W].
- NAD + H2O + IMP → H+ + NADH + xanthosine-5-phosphate in the cytoplasm. IMP dehydrogenase, encoded by IMD2 [YHR216W].
- H2O + L-glutamine + ATP + xanthosine-5-phosphate → 2 H+ + L-glutamate + AMP + GMP + diphosphate in the cytoplasm. GMP synthase, encoded by GUA1 [YMR217W].
- GMP + ATP → ADP + GDP in the cytoplasm. guanylate kinase, encoded by GUK1 [YDR454C].
- GMP + dATP → GDP + dADP in the cytoplasm. guanylate kinase (GMP:dATP), encoded by GUK1 [YDR454C].
- GDP + dADP → GMP + dATP in the cytoplasm. guanylate kinase (GMP:dATP), encoded by GUK1 [YDR454C].
- H+ + H2O + dATP → ammonium + dITP in the cytoplasm. dATP deamination, no gene assigned.
- ADP + dITP → ATP + dIDP in the cytoplasm. nucleoside diphosphate kinase, encoded by YNK1 [YKL067W].
- ATP + dIDP → ADP + dITP in the cytoplasm. nucleoside diphosphate kinase, encoded by YNK1 [YKL067W].
- H2O + dATP → H+ + dAMP + diphosphate in the cytoplasm. Inosine triphosphate pyrophosphatase (ITPase) (Inosine triphosphatase) (EC 3.6.1.9) (Hydroxylaminopurine sensitivity protein 1) (Non-canonical purine NTP pyrophosphatase) (Non-standard purine NTP pyrophosphatase) (Nucleoside-triphosphate diphosphatase) (Nucleoside-triphosphate pyrophosphatase) (NTPase), encoded by HAM1 [YJR069C].
- H2O + dAMP → phosphate + 2'-deoxyadenosine in the cytoplasm. 5'-nucleotidase (dAMP), no gene assigned.
- H+ + H2O + 2'-deoxyadenosine → ammonium + 2'-deoxyinosine in the cytoplasm. deoxyadenosine deaminase, encoded by AAH1 [YNL141W].
- dAMP + ATP → ADP + dADP in the cytoplasm. deoxyadenylate kinase, encoded by FAP7 [YDL166C].
- ATP + dADP → ADP + dATP in the cytoplasm. nucleoside diphosphate kinase, encoded by YNK1 [YKL067W].
- H2O + dATP → H+ + phosphate + dADP in the cytoplasm. Endopolyphosphatase (EC 3.6.1.10) (Deoxyadenosine triphosphate phosphohydrolase) (dATP phosphohydrolase) (EC 3.6.1.-) (Exopolyphosphatase) (EC 3.6.1.11) (Phosphate metabolism protein 5), encoded by PPN1 [YDR452W].
- H+ + H2O + dADP → ammonium + dIDP in the cytoplasm. dADP deamination, no gene assigned.
- ADP + dADP → dAMP + ATP in the cytoplasm. deoxyadenylate kinase, encoded by FAP7 [YDL166C].
- 0.0036 dAMP + 0.0024 dCMP + 0.0024 dGMP + 0.0036 dTMP → DNA in the cytoplasm. DNA pseudoreaction, no gene assigned.
- 30 H2O + 30 ATP + lipid + 0.31 protein + carbohydrate + RNA + DNA + cofactor + ion → 30 H+ + 30 phosphate + 30 ADP + biomass in the cytoplasm. biomass pseudoreaction, no gene assigned.
- H2O + GMP → phosphate + guanosine in the cytoplasm. 5'-nucleotidase (GMP), encoded by PHM8 [YER037W].
- ATP + guanosine → H+ + GMP + ADP in the cytoplasm. guanosine kinase, no gene assigned.
- 0.0445348 AMP + 0.0445348 GMP + 0.0432762 CMP + 0.0579921 UMP → RNA in the cytoplasm. RNA pseudoreaction, no gene assigned.
- L-glutamate + ATP + 7,8-dihydropteroate → H+ + phosphate + ADP + dihydrofolic acid in the cytoplasm. dihydrofolate synthase, encoded by FOL3 [YMR113W].
- H+ + NADPH + dihydrofolic acid → NADP(+) + THF in the cytoplasm. dihydrofolate reductase, encoded by DFR1 [YOR236W].
- NADP(+) + L-allothreonine → H+ + NADPH + L-2-amino-3-oxobutanoate in the cytoplasm. L-allo-threonine dehydrogenase, encoded by ORA1 [YMR226C].
- CoA + L-2-amino-3-oxobutanoate → acetyl-CoA + L-glycine in the cytoplasm. glycine C-acetyltransferase, no gene assigned.
- acetyl-CoA + 2-methylbutanol → CoA + 2-methylbutyl acetate in the cytoplasm. alcohol acetyltransferase (2-methylbutanol), encoded by ATF2 [YGR177C].
- acetyl-CoA + 2-methylbutanol → CoA + 2-methylbutyl acetate in the cytoplasm. alcohol acetyltransferase (2-methylbutanol), encoded by ATF1 [YOR377W].
- acetyl-CoA + ethanol → CoA + ethyl acetate in the cytoplasm. alcohol acetyltransferase (ethanol), encoded by ATF1 [YOR377W].
- acetyl-CoA + isoamylol → CoA + isoamyl acetate in the cytoplasm. alcohol acetyltransferase (isoamyl alcohol), encoded by ATF2 [YGR177C].
- H2O + isoamyl acetate → H+ + acetate + isoamylol in the cytoplasm. isoamyl acetate-hydrolyzing esterase, encoded by IAH1 [YOR126C].
- H2O + N(alpha)-acetyl-L-methionine ⇌ L-methionine + acetate in the cytoplasm. N-Acyl-Aliphatic-L-Amino Acid Amidohydrolase, no gene assigned.
- H+ + acetate + Hydroquinone → H2O + 4-hydroxyphenyl acetate in the cytoplasm. Carboxylic ester hydrolases, no gene assigned.
- H2O + L-methionine + ATP → phosphate + S-adenosyl-L-methionine + diphosphate in the cytoplasm. methionine adenosyltransferase, encoded by SAM1 [YLR180W].
- S-adenosyl-L-methionine + 8-amino-7-oxononanoate → 7,8-diaminononanoate + S-adenosyl-4-methylthio-2-oxobutanoate in the cytoplasm. adenosylmethionine-8-amino-7-oxononanoate transaminase, encoded by BIO3 [YNR058W].
- 7,8-diaminononanoate + S-adenosyl-4-methylthio-2-oxobutanoate → S-adenosyl-L-methionine + 8-amino-7-oxononanoate in the cytoplasm. adenosylmethionine-8-amino-7-oxononanoate transaminase, encoded by BIO3 [YNR058W].
- S-adenosyl-L-methionine + 2-(3-amino-3-carboxypropyl)-L-histidine → H+ + S-adenosyl-L-homocysteine + 2-[3-carboxy-3-(methylammonio)propyl]-L-histidine in the cytoplasm. diphthine synthase, encoded by DPH5 [YLR172C].
- H+ + S-adenosyl-L-homocysteine + [cytochrome c]-N6-methyl-L-lysine → S-adenosyl-L-methionine + [cytochrome c]-L-lysine in the cytoplasm. Cytochrome c lysine N-methyltransferase 1 (EC 2.1.1.59), encoded by CTM1 [YHR109W].
- S-adenosyl-L-methionine + L-histidine → H+ + S-adenosyl-L-homocysteine + N(pros)-methyl-L-histidine in the cytoplasm. hnRNP arginine N-methyltransferase, encoded by HMT1 [YBR034C].
- S-adenosyl-L-homocysteine + Protein C-terminal S-farnesyl-L-cysteine methyl ester → S-adenosyl-L-methionine + Protein C-terminal S-farnesyl-L-cysteine in the cytoplasm. S-Adenosyl-L-methionine:protein-C-terminal-S-farnesyl-L-cysteine O-methyltransferase, encoded by STE14 [YDR410C].
- S-adenosyl-L-methionine + L-homocysteine → H+ + L-methionine + S-adenosyl-L-homocysteine in the cytoplasm. homocysteine S-methyltransferase, encoded by MHT1 [YLL062C].
- L-methionine + ATP + tRNA(Met) → AMP + diphosphate + Met-tRNA(Met) in the cytoplasm. methionyl-tRNA synthetase, encoded by MES1 [YGR264C].
- 0.527012 Ala-tRNA(Ala) + 0.184592 Arg-tRNA(Arg) + 0.11682 Asn-tRNA(Asn) + 0.341731 Asp-tRNA(Asp) + 0.00758126 Cys-tRNA(Cys) + 0.12107 Gln-tRNA(Gln) + 0.34667 Glu-tRNA(Glu) + 0.333575 Gly-tRNA(Gly) + 0.0761572 His-tRNA(His) + 0.22135 Ile-tRNA(Ile) + 0.340467 Leu-tRNA(Leu) + 0.328751 Lys-tRNA(Lys) + 0.0582379 Met-tRNA(Met) + 0.153808 Phe-tRNA(Phe) + 0.189187 Pro-tRNA(Pro) + 0.212964 Ser-tRNA(Ser) + 0.219857 Thr-tRNA(Thr) + 0.0326224 Trp-tRNA(Trp) + 0.117165 Tyr-tRNA(Tyr) + 0.30394 Val-tRNA(Val) → 0.527012 tRNA(Ala) + 0.184592 tRNA(Arg) + 0.11682 tRNA(Asn) + 0.341731 tRNA(Asp) + 0.00758126 tRNA(Cys) + 0.12107 tRNA(Gln) + 0.34667 tRNA(Glu) + 0.333575 tRNA(Gly) + 0.0761572 tRNA(His) + 0.22135 tRNA(Ile) + 0.340467 tRNA(Leu) + 0.328751 tRNA(Lys) + 0.0582379 tRNA(Met) + 0.153808 tRNA(Phe) + 0.189187 tRNA(Pro) + 0.212964 tRNA(Ser) + 0.219857 tRNA(Thr) + 0.0326224 tRNA(Trp) + 0.117165 tRNA(Tyr) + 0.30394 tRNA(Val) + protein in the cytoplasm. protein pseudoreaction, no gene assigned.
- L-alanine + ATP + tRNA(Ala) → AMP + diphosphate + Ala-tRNA(Ala) in the cytoplasm. alanyl-tRNA synthetase, encoded by ALA1 [YOR335C].
- 2142 H2O + 1071 ATP + 1071 GTP + 44 Ala-tRNA(Ala) + 9 Arg-tRNA(Arg) + 27 Asn-tRNA(Asn) + 13 Asp-tRNA(Asp) + Cys-tRNA(Cys) + 9 Gln-tRNA(Gln) + 9 Glu-tRNA(Glu) + 43 Gly-tRNA(Gly) + 16 His-tRNA(His) + 49 Ile-tRNA(Ile) + 68 Leu-tRNA(Leu) + 10 Lys-tRNA(Lys) + 22 Met-tRNA(Met) + 44 Phe-tRNA(Phe) + 25 Pro-tRNA(Pro) + 43 Ser-tRNA(Ser) + 31 Thr-tRNA(Thr) + 10 Trp-tRNA(Trp) + 24 Tyr-tRNA(Tyr) + 38 Val-tRNA(Val) → 2142 H+ + 2142 phosphate + 1071 ADP + 1071 GDP + 44 tRNA(Ala) + 9 tRNA(Arg) + 27 tRNA(Asn) + 13 tRNA(Asp) + tRNA(Cys) + 9 tRNA(Gln) + 9 tRNA(Glu) + 43 tRNA(Gly) + 16 tRNA(His) + 49 tRNA(Ile) + 68 tRNA(Leu) + 10 tRNA(Lys) + 22 tRNA(Met) + 44 tRNA(Phe) + 25 tRNA(Pro) + 43 tRNA(Ser) + 31 tRNA(Thr) + 10 tRNA(Trp) + 24 tRNA(Tyr) + 38 tRNA(Val) + Q0045_peptide in the cytoplasm. r_Q0045_peptide_translation, no gene assigned.
- L-glycine + tRNA(Ala) → H2O + Glycyl-tRNA(Ala) in the cytoplasm. D-aminoacyl-tRNA deacylase (DTD) (EC 3.1.1.96) (D-tyrosyl-tRNA(Tyr) deacylase) (Gly-tRNA(Ala) deacylase) (EC 3.1.1.-), encoded by DTD1 [YDL219W].
- H2O + Glycyl-tRNA(Ala) → L-glycine + tRNA(Ala) in the cytoplasm. D-aminoacyl-tRNA deacylase (DTD) (EC 3.1.1.96) (D-tyrosyl-tRNA(Tyr) deacylase) (Gly-tRNA(Ala) deacylase) (EC 3.1.1.-), encoded by DTD1 [YDL219W].
- H2O + 5,10-methylenetetrahydrofolate + L-glycine → L-serine + THF in the cytoplasm. glycine hydroxymethyltransferase, encoded by SHM2 [YLR058C].
- L-homocysteine + L-serine → H2O + L-cystathionine in the cytoplasm. cystathionine beta-synthase, encoded by CYS4 [YGR155W].
- H2O + L-cystathionine → pyruvate + ammonium + L-homocysteine in the cytoplasm. cystathionine b-lyase, encoded by IRC7 [YFR055W].
- 5-methyltetrahydropteroyltri-L-glutamic acid + L-homocysteine → L-methionine + tetrahydropteroyltri-L-glutamic acid in the cytoplasm. 5-methyltetrahydropteroyltriglutamate-homocysteine S-methyltransferase, encoded by MET6 [YER091C].
- H2O + L-methionine + TRX1 disulphide → TRX1 + L-methionine (S)-S-oxide in the cytoplasm. L-methionine:thioredoxin-disulfide S-oxidoreductase, encoded by MXR1 [YER042W].
- hydrogen peroxide + TRX1 → 2 H2O + TRX1 disulphide in the cytoplasm. hydrogen peroxide reductase (thioredoxin), encoded by TSA2 [YDR453C] and TRX2 [YGR209C].
- H+ + NADPH + TRX1 disulphide → NADP(+) + TRX1 in the cytoplasm. thioredoxin reductase (NADPH), encoded by TRR1 [YDR353W] and TRX2 [YGR209C].
- NADP(+) + L-serine → H+ + NADPH + L-alpha-formylglycine in the cytoplasm. L-serine dehydrogenase, encoded by ORA1 [YMR226C].
- NADP(+) + 5,10-methylenetetrahydrofolate → NADPH + 5,10-methenyl-THF in the cytoplasm. methylenetetrahydrofolate dehydrogenase (NADP), encoded by ADE3 [YGR204W].
- H2O + 5,10-methenyl-THF → H+ + 10-formyl-THF in the cytoplasm. methenyltetrahydrofolate cyclohydrolase, encoded by ADE3 [YGR204W].
- 10-formyl-THF + 5-phospho-ribosyl-glycineamide → H+ + 5'-phosphoribosyl-N-formylglycineamide + THF in the cytoplasm. glycinamide ribotide transformylase, encoded by ADE8 [YDR408C].
- H2O + L-glutamine + ATP + 5'-phosphoribosyl-N-formylglycineamide → H+ + phosphate + L-glutamate + ADP + 5'-phosphoribosyl-N-formylglycineamidine in the cytoplasm. 5'-phosphoribosylformyl glycinamidine synthetase, encoded by ADE6 [YGR061C].
- ATP + 5'-phosphoribosyl-N-formylglycineamidine → 2 H+ + phosphate + ADP + 5'-phosphoribosyl-5-aminoimidazole in the cytoplasm. phopshoribosylaminoimidazole synthetase, encoded by ADE57 [YGL234W].
- H2O + CO2 + ATP + 5'-phosphoribosyl-5-aminoimidazole → H+ + phosphate + ADP + phosphoribosyl-carboxy-aminoimidazole in the cytoplasm. phosphoribosylaminoimidazole-carboxylase, encoded by ADE2 [YOR128C].
- ATP + L-aspartate + phosphoribosyl-carboxy-aminoimidazole → H+ + phosphate + ADP + 5'-phosphoribosyl-4-(N-succinocarboxamide)-5-aminoimidazole in the cytoplasm. phosphoribosyl amino imidazolesuccinocarbozamide synthetase, encoded by ADE1 [YAR015W].
- 5'-phosphoribosyl-4-(N-succinocarboxamide)-5-aminoimidazole → AICAR + fumarate in the cytoplasm. adenylosuccinate lyase (AICAR), encoded by ADE13 [YLR359W].
- AICAR + 10-formyl-THF → THF + phosphoribosyl-formamido-carboxamide in the cytoplasm. phosphoribosylaminoimidazolecarboxamide formyltransferase, encoded by ADE16 [YLR028C].
- phosphoribosyl-formamido-carboxamide → H2O + IMP in the cytoplasm. inosine monophosphate cyclohydrolase, encoded by ADE16 [YLR028C].
- NAD + H2O + IMP → H+ + NADH + xanthosine-5-phosphate in the cytoplasm. IMP dehydrogenase, encoded by IMD3 [YLR432W].
- H2O + xanthosine-5-phosphate → phosphate + xanthosine in the cytoplasm. 5'-nucleotidase (XMP), no gene assigned.
- NAD + H2O + IMP → H+ + NADH + xanthosine-5-phosphate in the cytoplasm. IMP dehydrogenase, encoded by IMD4 [YML056C].
- H2O + IMP → phosphoribosyl-formamido-carboxamide in the cytoplasm. inosine monophosphate cyclohydrolase, encoded by ADE16 [YLR028C].
- phosphoribosyl-formamido-carboxamide → H2O + IMP in the cytoplasm. inosine monophosphate cyclohydrolase, encoded by ADE17 [YMR120C].
- H2O + IMP → phosphoribosyl-formamido-carboxamide in the cytoplasm. inosine monophosphate cyclohydrolase, encoded by ADE17 [YMR120C].
- THF + phosphoribosyl-formamido-carboxamide → AICAR + 10-formyl-THF in the cytoplasm. phosphoribosylaminoimidazolecarboxamide formyltransferase, encoded by ADE16 [YLR028C].
- 10-formyl-THF + L-tyrosine → H+ + THF + N-formyl-L-tyrosine in the cytoplasm. L-tyrosine N-formyltransferase, encoded by DIT1 [YDR403W].
- H+ + NADPH + 2 N-formyl-L-tyrosine → NADP(+) + N,N'-diformyldityrosine in the cytoplasm. N-formyltyrosine oxidase, encoded by DIT2 [YDR402C] and DIT1 [YDR403W].
- NADP(+) + 6-phospho-D-gluconate → NADPH + CO2 + D-ribulose 5-phosphate in the cytoplasm. phosphogluconate dehydrogenase, encoded by GND1 [YHR183W].
- D-ribulose 5-phosphate → ribose-5-phosphate in the cytoplasm. ribose-5-phosphate isomerase, encoded by RKI1 [YOR095C].
- ATP + ribose-5-phosphate → H+ + AMP + PRPP in the cytoplasm. phosphoribosylpyrophosphate synthetase, encoded by PRS1 [YKL181W] and PRS2 [YER099C].
- ATP + PRPP → diphosphate + 5-phosphoribosyl-ATP in the cytoplasm. ATP phosphoribosyltransferase, encoded by HIS1 [YER055C].
- H2O + 5-phosphoribosyl-ATP → H+ + diphosphate + 1-(5-phosphoribosyl)-5'-AMP in the cytoplasm. phosphoribosyl-ATP pyrophosphatase, encoded by HIS4 [YCL030C].
- H2O + 1-(5-phosphoribosyl)-5'-AMP → 1-(5-phospho-D-ribosyl)-5-[(5-phospho-D-ribosylamino)methylideneamino]imidazole-4-carboxamide in the cytoplasm. phosphoribosyl-AMP cyclohydrolase, encoded by HIS4 [YCL030C].
- 1-(5-phospho-D-ribosyl)-5-[(5-phospho-D-ribosylamino)methylideneamino]imidazole-4-carboxamide → 5-[(5-phospho-1-deoxy-D-ribulos-1-ylamino)methylideneamino]-1-(5-phospho-D-ribosyl)imidazole-4-carboxamide in the cytoplasm. 1-(5-phosphoribosyl)-5-[(5-phosphoribosylamino)methylideneamino)imidazole-4-carboxamide isomerase, encoded by HIS6 [YIL020C].
- 5-[(5-phospho-1-deoxy-D-ribulos-1-ylamino)methylideneamino]-1-(5-phospho-D-ribosyl)imidazole-4-carboxamide + L-glutamine → H+ + L-glutamate + AICAR + D-erythro-1-(imidazol-4-yl)glycerol 3-phosphate in the cytoplasm. Imidazole-glycerol-3-phosphate synthase, encoded by HIS7 [YBR248C].
- AICAR + 10-formyl-THF → THF + phosphoribosyl-formamido-carboxamide in the cytoplasm. phosphoribosylaminoimidazolecarboxamide formyltransferase, encoded by ADE17 [YMR120C].
- THF + phosphoribosyl-formamido-carboxamide → AICAR + 10-formyl-THF in the cytoplasm. phosphoribosylaminoimidazolecarboxamide formyltransferase, encoded by ADE17 [YMR120C].
- H+ + 10-formyl-THF → H2O + 5,10-methenyl-THF in the cytoplasm. methenyltetrahydrofolate cyclohydrolase, encoded by ADE3 [YGR204W].
- NADPH + 5,10-methenyl-THF → NADP(+) + 5,10-methylenetetrahydrofolate in the cytoplasm. methylenetetrahydrofolate dehydrogenase (NADP), encoded by ADE3 [YGR204W].
- 2 H+ + NADPH + 5,10-methylenetetrahydrofolate → NADP(+) + 5-methyltetrahydrofolate in the cytoplasm. 5,10-methylenetetrahydrofolate reductase (NADPH), encoded by MET12 [YPL023C].
- NADP(+) + prephenate → NADPH + CO2 + 3-(4-hydroxyphenyl)pyruvate in the cytoplasm. prephenate dehydrogenase (NADP), encoded by TYR1 [YBR166C].
- L-glutamate + 3-(4-hydroxyphenyl)pyruvate → 2-oxoglutarate + L-tyrosine in the cytoplasm. tyrosine transaminase, encoded by ARO8 [YGL202W].
- 2-oxoglutarate + L-isoleucine → L-glutamate + (S)-3-methyl-2-oxopentanoate in the cytoplasm. isoleucine transaminase, encoded by BAT2 [YJR148W].
- H+ + (S)-3-methyl-2-oxopentanoate → CO2 + 2-methylbutanal in the cytoplasm. 3-methyl-2-oxopentanoate decarboxylase, encoded by THI3 [YDL080C].
- H+ + NADH + 2-methylbutanal → NAD + 2-methylbutanol in the cytoplasm. aldehyde dehydrogenase (2-methylbutanol, NAD), encoded by ADH5 [YBR145W].
- H+ + NADH + 2-methylbutanal → NAD + 2-methylbutanol in the cytoplasm. aldehyde dehydrogenase (2-methylbutanol, NAD), encoded by SFA1 [YDL168W].
- H+ + NADH + 2-methylbutanal → NAD + 2-methylbutanol in the cytoplasm. aldehyde dehydrogenase (2-methylbutanol, NAD), encoded by ADH1 [YOL086C].
- H+ + NADPH + 2-methylbutanal → NADP(+) + 2-methylbutanol in the cytoplasm. aldehyde dehydrogenase (2-methylbutanol, NADP), encoded by ADH7 [YCR105W].
- H2O + NADP(+) + succinic semialdehyde → 2 H+ + NADPH + succinate in the cytoplasm. succinate-semialdehyde dehydrogenase (NADP), encoded by UGA2 [YBR006W].
- FAD + succinate → fumarate + FADH2 in the cytoplasm. soluble fumarate reductase, encoded by FRD1 [YEL047C].
- fumarate + FADH2 → FAD + succinate in the cytoplasm. soluble fumarate reductase, encoded by FRD1 [YEL047C].
- H+ + L-cystathionine + succinate → L-cysteine + O-succinyl-L-homoserine in the cytoplasm. O-succinylhomoserine lyase (L-cysteine), encoded by HSU1 [YLL058W].
- L-cysteine + O-acetyl-L-homoserine → H+ + acetate + L-cystathionine in the cytoplasm. cystathionine gamma-synthase, encoded by STR2 [YJR130C].
- H2O + L-cystathionine → pyruvate + ammonium + L-homocysteine in the cytoplasm. cystathionine b-lyase, encoded by STR3 [YGL184C].